One subsystem of Path2Models BMID000000140527, a genome-scale metabolic model of Corynebacterium glutamicum (strain ATCC 13032 / DSM 20300 / JCM 1318 / LMG 3730 / NCIMB 10025): 3 reactions and 3 genes.
The model assigns no subsystems; reactions are grouped by the KEGG pathway of their KEGG reaction, so a group may be only a fragment of its pathway. Arrows are two-way because the pipeline did not curate directions.

reaction | equation | compartment | EC | gene rule | PMID
L-Valine:2-oxoglutarate aminotransferase | 3-methyl-2-oxobutanoate + L-glutamate <-> L-valine zwitterion + 2-oxoglutarate | intracellular | 2.6.1.42, 2.6.1.6 | CGL_RS10935 [NCgl2123] or CGL_RS14170 [NCgl2747] or MetaCyc_GJDM_2177_MONOMER | -
L-Isoleucine:2-oxoglutarate aminotransferase | 2-oxoglutarate + L-isoleucine zwitterion <-> (S)-3-methyl-2-oxovalerate + L-glutamate | intracellular | 2.6.1.42, 2.6.1.67 | CGL_RS10935 [NCgl2123] or MetaCyc_GJDM_2177_MONOMER | -
L-Leucine:2-oxoglutarate aminotransferase | 4-methyl-2-oxopentanoate + L-glutamate <-> L-leucine zwitterion + 2-oxoglutarate | intracellular | 2.6.1.42, 2.6.1.6, 2.6.1.67 | CGL_RS10935 [NCgl2123] or MetaCyc_GJDM_2177_MONOMER | -

Subsystem: Glucosinolate biosynthesis